Pathway: Microbial metabolism in diverse environments - Haliaeetus albicilla (white-tailed eagle)
KEGG pathway hald01120
Organism: Haliaeetus albicilla (white-tailed eagle) (Eukaryotes > Animals > Birds > Accipitriformes)
Derived from the reference map by orthology, which does not show that the pathway is active here.
Class: Pathway map

Pentose phosphate pathway (Pentose phosphate cycle) (module M00004, complete in this genome)
(1) beta-D-Glucose 6-phosphate <=> D-Glucono-1,5-lactone 6-phosphate. beta-D-Glucose 6-phosphate + NADP+ <=> D-Glucono-1,5-lactone 6-phosphate + NADPH + H+ (R02736, EC 1.1.1.363, 1.1.1.49). Catalysed by hexose-6-phosphate dehydrogenase: H6PD (104324653).
(2) D-Glucono-1,5-lactone 6-phosphate <=> 6-Phospho-D-gluconate. D-Glucono-1,5-lactone 6-phosphate + H2O <=> 6-Phospho-D-gluconate (R02035, EC 3.1.1.31). Catalysed by hexose-6-phosphate dehydrogenase: H6PD.
(3) 6-Phospho-D-gluconate <=> D-Ribulose 5-phosphate. 6-Phospho-D-gluconate + NADP+ <=> D-Ribulose 5-phosphate + CO2 + NADPH + H+ (R01528, EC 1.1.1.44). Catalysed by 6-phosphogluconate dehydrogenase: PGD (104311123). Alternatively: 6-Phospho-D-gluconate + NAD+ <=> D-Ribulose 5-phosphate + CO2 + NADH + H+ (R10221, EC 1.1.1.343). Catalysed by 6-phosphogluconate dehydrogenase: PGD.
(4) D-Ribulose 5-phosphate <=> D-Xylulose 5-phosphate (R01529, EC 5.1.3.1). Catalysed by ribulose-phosphate 3-epimerase: RPE (104321819).
(5) From the product of step 3: D-Ribulose 5-phosphate <=> D-Ribose 5-phosphate. D-Ribose 5-phosphate <=> D-Ribulose 5-phosphate (R01056, EC 5.3.1.6). Catalysed by ribose 5-phosphate isomerase A: RPIA (104313433).
(6) D-Ribose 5-phosphate + D-Xylulose 5-phosphate <=> Sedoheptulose 7-phosphate + D-Glyceraldehyde 3-phosphate. Sedoheptulose 7-phosphate + D-Glyceraldehyde 3-phosphate <=> D-Ribose 5-phosphate + D-Xylulose 5-phosphate (R01641, EC 2.2.1.1). Catalysed by transketolase: TKT (104319348).
(7) Sedoheptulose 7-phosphate + D-Glyceraldehyde 3-phosphate <=> D-Erythrose 4-phosphate + D-Fructose 6-phosphate (R08575, EC 2.2.1.2). Catalysed by transaldolase: TALDO1 (104322433).
(8) D-Erythrose 4-phosphate + D-Xylulose 5-phosphate <=> D-Fructose 6-phosphate + D-Glyceraldehyde 3-phosphate. D-Fructose 6-phosphate + D-Glyceraldehyde 3-phosphate <=> D-Erythrose 4-phosphate + D-Xylulose 5-phosphate (R01067, EC 2.2.1.1). Catalysed by transketolase: TKT.
(9) D-Fructose 6-phosphate <=> alpha-D-Glucose 6-phosphate. alpha-D-Glucose 6-phosphate <=> D-Fructose 6-phosphate (R13199, EC 5.3.1.9). Catalysed by glucose-6-phosphate isomerase: GPI (104310645).
(10) alpha-D-Glucose 6-phosphate <=> beta-D-Glucose 6-phosphate (R02739, EC 5.3.1.9). Catalysed by glucose-6-phosphate isomerase: GPI.

Reductive pentose phosphate cycle (Calvin cycle) (module M00165, partly present)
(1) CO2 + D-Ribulose 1,5-bisphosphate <=> 3-Phospho-D-glycerate. Reaction R00024. No gene is listed for this step.
(2) 3-Phospho-D-glycerate <=> 3-Phospho-D-glyceroyl phosphate. ATP + 3-Phospho-D-glycerate <=> ADP + 3-Phospho-D-glyceroyl phosphate (R01512, EC 2.7.2.3). Catalysed by phosphoglycerate kinase: PGK1 (104315417).
(3) 3-Phospho-D-glyceroyl phosphate <=> D-Glyceraldehyde 3-phosphate. D-Glyceraldehyde 3-phosphate + Orthophosphate + NAD+ <=> 3-Phospho-D-glyceroyl phosphate + NADH + H+ (R01061, EC 1.2.1.12). Catalysed by glyceraldehyde 3-phosphate dehydrogenase (phosphorylating): GAPDH (104320813).
(4) D-Glyceraldehyde 3-phosphate <=> Glycerone phosphate (R01015, EC 5.3.1.1). Catalysed by triosephosphate isomerase (TIM): TPI1 (104313903).
(5) D-Glyceraldehyde 3-phosphate + Glycerone phosphate <=> D-Fructose 1,6-bisphosphate. D-Fructose 1,6-bisphosphate <=> Glycerone phosphate + D-Glyceraldehyde 3-phosphate (R01068, EC 4.1.2.13). Catalysed by fructose-bisphosphate aldolase, class I: ALDOB (104317644).
(6) D-Fructose 1,6-bisphosphate <=> D-Fructose 6-phosphate. D-Fructose 1,6-bisphosphate + H2O <=> D-Fructose 6-phosphate + Orthophosphate (R00762, EC 3.1.3.11). Catalysed by fructose-1,6-bisphosphatase I: 104317299, 104317319.
(7) D-Fructose 6-phosphate + D-Glyceraldehyde 3-phosphate <=> D-Erythrose 4-phosphate + D-Xylulose 5-phosphate. Reaction R01067 (TKT), as in step 8 of module M00004.
(8) D-Erythrose 4-phosphate + Glycerone phosphate <=> Sedoheptulose 1,7-bisphosphate. Sedoheptulose 1,7-bisphosphate <=> Glycerone phosphate + D-Erythrose 4-phosphate (R01829, EC 4.1.2.13). Catalysed by fructose-bisphosphate aldolase, class I: ALDOB.
(9) From the product of step 7: D-Erythrose 4-phosphate + D-Fructose 6-phosphate <=> Sedoheptulose 7-phosphate + D-Glyceraldehyde 3-phosphate. Reaction R08575 (TALDO1), as in step 7 of module M00004.
(10) From the product of step 8: Sedoheptulose 1,7-bisphosphate <=> Sedoheptulose 7-phosphate. Reaction R01845. No gene is listed for this step.
(11) Sedoheptulose 7-phosphate + D-Glyceraldehyde 3-phosphate <=> D-Ribose 5-phosphate + D-Xylulose 5-phosphate. Reaction R01641 (TKT), as in step 6 of module M00004.
(12) D-Ribose 5-phosphate <=> D-Ribulose 5-phosphate. Reaction R01056 (RPIA), as in step 5 of module M00004.
(13) From the product of step 11: D-Xylulose 5-phosphate <=> D-Ribulose 5-phosphate. Reaction R01529 (RPE), as in step 4 of module M00004.
(14) D-Ribulose 5-phosphate <=> D-Ribulose 1,5-bisphosphate. Reaction R01523. No gene is listed for this step.

Further reactions
  Acetyl-CoA <=> Malonyl-CoA. ATP + Acetyl-CoA + HCO3- <=> ADP + Orthophosphate + Malonyl-CoA (R00742, EC 6.4.1.2). Catalysed by acetyl-CoA carboxylase / biotin carboxylase 2: ACACB (104313361); acetyl-CoA carboxylase / biotin carboxylase 1: ACACA (104321480).
  3-Hydroxypropionyl-CoA <=> Propenoyl-CoA. 3-Hydroxypropionyl-CoA <=> Propenoyl-CoA + H2O (R03045, EC 4.2.1.17). Catalysed by enoyl-CoA hydratase / 3-hydroxyacyl-CoA dehydrogenase / 3,2-trans-enoyl-CoA isomerase: EHHADH (104317864); enoyl-CoA hydratase / long-chain 3-hydroxyacyl-CoA dehydrogenase: HADHA (104318448).
  Propanoyl-CoA <=> (S)-Methylmalonyl-CoA. ATP + Propanoyl-CoA + HCO3- <=> ADP + Orthophosphate + (S)-Methylmalonyl-CoA (R01859, EC 6.4.1.3). Catalysed by propionyl-CoA carboxylase beta subunit: PCCB (104320851).
  (S)-Methylmalonyl-CoA <=> (R)-Methylmalonyl-CoA. (R)-Methylmalonyl-CoA <=> (S)-Methylmalonyl-CoA (R02765, EC 5.1.99.1). Catalysed by methylmalonyl-CoA/ethylmalonyl-CoA epimerase: MCEE (104312452).
  (R)-Methylmalonyl-CoA <=> Succinyl-CoA (R00833, EC 5.4.99.2). Catalysed by methylmalonyl-CoA mutase: MMUT (104324279).
  Succinate <=> Fumarate. Quinone + Succinate <=> Hydroquinone + Fumarate (R02164, EC 1.3.5.1). Catalysed by succinate dehydrogenase (ubiquinone) flavoprotein subunit: SDHA (104310943); succinate dehydrogenase (ubiquinone) iron-sulfur subunit: SDHB (104311618); succinate dehydrogenase (ubiquinone) cytochrome b560 subunit: SDHC (104319806); succinate dehydrogenase (ubiquinone) membrane anchor subunit: SDHD (104312848).
  Fumarate <=> (S)-Malate. (S)-Malate <=> Fumarate + H2O (R01082, EC 4.2.1.2). Catalysed by fumarate hydratase, class II: FH (104318473).
  Crotonoyl-CoA <=> (S)-3-Hydroxybutanoyl-CoA. (S)-3-Hydroxybutanoyl-CoA <=> Crotonoyl-CoA + H2O (R03026, EC 4.2.1.17). Catalysed by enoyl-CoA hydratase / 3-hydroxyacyl-CoA dehydrogenase / 3,2-trans-enoyl-CoA isomerase: EHHADH; enoyl-CoA hydratase / long-chain 3-hydroxyacyl-CoA dehydrogenase: HADHA.
  (S)-3-Hydroxybutanoyl-CoA <=> Acetoacetyl-CoA. (S)-3-Hydroxybutanoyl-CoA + NAD+ <=> Acetoacetyl-CoA + NADH + H+ (R01975, EC 1.1.1.35). Catalysed by 3-hydroxyacyl-CoA dehydrogenase: HADH (104311456); enoyl-CoA hydratase / 3-hydroxyacyl-CoA dehydrogenase / 3,2-trans-enoyl-CoA isomerase: EHHADH.
  Acetoacetyl-CoA <=> Acetyl-CoA. 2 Acetyl-CoA <=> CoA + Acetoacetyl-CoA (R00238, EC 2.3.1.9). Catalysed by acetyl-CoA C-acetyltransferase: ACAT2 (104311399), ACAT1 (104318802).
  Oxaloacetate <=> (S)-Malate. (S)-Malate + NAD+ <=> Oxaloacetate + NADH + H+ (R00342, EC 1.1.1.37). Catalysed by malate dehydrogenase: MDH1 (104311560); malate dehydrogenase: MDH2 (104311313).
  2-Oxoglutarate <=> Isocitrate. Isocitrate + NADP+ <=> 2-Oxoglutarate + CO2 + NADPH + H+ (R00267, EC 1.1.1.42). Catalysed by isocitrate dehydrogenase: IDH1 (104311850).
  Isocitrate <=> cis-Aconitate. Isocitrate <=> cis-Aconitate + H2O (R01900, EC 4.2.1.3). Catalysed by aconitate hydratase: ACO2 (104322192), ACO1 (104324684).
  cis-Aconitate <=> Citrate. Citrate <=> cis-Aconitate + H2O (R01325, EC 4.2.1.3). Catalysed by aconitate hydratase: ACO2, ACO1.
  Citrate <=> Acetyl-CoA. ATP + Citrate + CoA <=> ADP + Orthophosphate + Acetyl-CoA + Oxaloacetate (R00352, EC 2.3.3.8). Catalysed by ATP citrate (pro-S)-lyase: ACLY (104310673).
  (2S)-Ethylmalonyl-CoA <=> (2R)-Ethylmalonyl-CoA (R09979, EC 5.1.99.1). Catalysed by methylmalonyl-CoA/ethylmalonyl-CoA epimerase: MCEE.
  Isocitrate <=> Oxalosuccinate. Isocitrate + NADP+ <=> Oxalosuccinate + NADPH + H+ (R01899, EC 1.1.1.42). Catalysed by isocitrate dehydrogenase: IDH1.
  Oxalosuccinate <=> 2-Oxoglutarate. Oxalosuccinate <=> 2-Oxoglutarate + CO2 (R00268, EC 1.1.1.42). Catalysed by isocitrate dehydrogenase: IDH1.
  2-Oxoglutarate <=> L-Glutamate. L-Glutamate + NADP+ + H2O <=> 2-Oxoglutarate + Ammonia + NADPH + H+ (R00248, EC 1.4.1.3). Catalysed by glutamate dehydrogenase (NAD(P)+): GLUD1 (104311240), 104318558.
  L-2-Aminoadipate <=> 2-Oxoadipate. L-2-Aminoadipate + 2-Oxoglutarate <=> 2-Oxoadipate + L-Glutamate (R01939, EC 2.6.1.39). Catalysed by kynurenine/2-aminoadipate aminotransferase: AADAT (104322850).
  Glycine <=> L-Serine. 5,10-Methylenetetrahydrofolate + Glycine + H2O <=> Tetrahydrofolate + L-Serine (R00945, EC 2.1.2.1). Catalysed by glycine hydroxymethyltransferase: SHMT1 (104318172).
  D-Glycerate <=> 2-Phospho-D-glycerate. D-Glycerate + ATP <=> 2-Phospho-D-glycerate + ADP (R08572, EC 2.7.1.165). Catalysed by glycerate 2-kinase: GLYCTK (104314136).
  2-Phospho-D-glycerate <=> Phosphoenolpyruvate. 2-Phospho-D-glycerate <=> Phosphoenolpyruvate + H2O (R00658, EC 4.2.1.11). Catalysed by enolase 1/2/3: ENO2 (104310723), ENO1 (104323925).
  5-Carboxy-2-pentenoyl-CoA <=> (3S)-3-Hydroxyadipyl-CoA. 5-Carboxy-2-pentenoyl-CoA + H2O <=> (3S)-3-Hydroxyadipyl-CoA (R06942, EC 4.2.1.17). Catalysed by enoyl-CoA hydratase / 3-hydroxyacyl-CoA dehydrogenase / 3,2-trans-enoyl-CoA isomerase: EHHADH; enoyl-CoA hydratase / long-chain 3-hydroxyacyl-CoA dehydrogenase: HADHA.
  (3S)-3-Hydroxyadipyl-CoA <=> 3-Oxoadipyl-CoA. (3S)-3-Hydroxyadipyl-CoA + NAD+ <=> 3-Oxoadipyl-CoA + NADH + H+ (R06941, EC 1.1.1.35). Catalysed by 3-hydroxyacyl-CoA dehydrogenase: HADH; enoyl-CoA hydratase / 3-hydroxyacyl-CoA dehydrogenase / 3,2-trans-enoyl-CoA isomerase: EHHADH.
  Oxaloacetate <=> L-Aspartate. L-Aspartate + 2-Oxoglutarate <=> Oxaloacetate + L-Glutamate (R00355, EC 2.6.1.1). Catalysed by aspartate aminotransferase, cytoplasmic: GOT1 (104313706); aspartate aminotransferase, mitochondrial: GOT2 (104322819).
  Pyruvate <=> L-Alanine. L-Alanine + 2-Oxoglutarate <=> Pyruvate + L-Glutamate (R00258, EC 2.6.1.2). Catalysed by alanine transaminase: GPT2 (104311073).
  Acetate <=> Acetyl-CoA. ATP + Acetate + CoA <=> AMP + Diphosphate + Acetyl-CoA (R00235, EC 6.2.1.1). Catalysed by acetyl-CoA synthetase: 104312730, ACSS1 (104314280), ACSS2 (104314939).
  Formate + Tetrahydrofolate <=> 10-Formyltetrahydrofolate. Tetrahydrofolate + Formate + ATP <=> ADP + Orthophosphate + 10-Formyltetrahydrofolate (R00943, EC 6.3.4.3). Catalysed by methylenetetrahydrofolate dehydrogenase (NADP+) / methenyltetrahydrofolate cyclohydrolase / formyltetrahydrofolate synthetase: MTHFD1 (104319058).
  10-Formyltetrahydrofolate <=> 5,10-Methenyltetrahydrofolate. 5,10-Methenyltetrahydrofolate + H2O <=> 10-Formyltetrahydrofolate + H+ (R01655, EC 3.5.4.9). Catalysed by methylenetetrahydrofolate dehydrogenase (NADP+) / methenyltetrahydrofolate cyclohydrolase / formyltetrahydrofolate synthetase: MTHFD1.
  5,10-Methenyltetrahydrofolate <=> 5,10-Methylenetetrahydrofolate. 5,10-Methylenetetrahydrofolate + NADP+ <=> 5,10-Methenyltetrahydrofolate + NADPH (R01220, EC 1.5.1.5). Catalysed by methylenetetrahydrofolate dehydrogenase (NADP+) / methenyltetrahydrofolate cyclohydrolase / formyltetrahydrofolate synthetase: MTHFD1.
  (2R)-3-Sulfolactate <=> 3-Sulfopyruvate. (2R)-3-Sulfolactate + NAD+ <=> 3-Sulfopyruvate + NADH + H+ (R07136, EC 1.1.1.37). Catalysed by malate dehydrogenase: MDH1; malate dehydrogenase: MDH2.
  3-Oxopropanoate <=> Acetyl-CoA. 3-Oxopropanoate + CoA + NAD+ <=> Acetyl-CoA + CO2 + NADH + H+ (R00705, EC 1.2.1.18, 1.2.1.27). Catalysed by malonate-semialdehyde dehydrogenase (acetylating) / methylmalonate-semialdehyde dehydrogenase: ALDH6A1 (104320555).
  3-Oxopropanoate <=> Acetyl-CoA. 3-Oxopropanoate + CoA + NADP+ <=> Acetyl-CoA + CO2 + NADPH + H+ (R00706, EC 1.2.1.18). Catalysed by malonate-semialdehyde dehydrogenase (acetylating) / methylmalonate-semialdehyde dehydrogenase: ALDH6A1.
  D-Fructose 6-phosphate <=> D-Fructose 1,6-bisphosphate. ATP + D-Fructose 6-phosphate <=> ADP + D-Fructose 1,6-bisphosphate (R00756, EC 2.7.1.11). Catalysed by 6-phosphofructokinase 1: PFKP (104325643).
  (S)-Malate <=> Pyruvate + CO2. (S)-Malate + NADP+ <=> Pyruvate + CO2 + NADPH + H+ (R00216, EC 1.1.1.40). Catalysed by malate dehydrogenase (oxaloacetate-decarboxylating)(NADP+): ME3 (104318209).
  Sulfate <=> Adenylyl sulfate. ATP + Sulfate <=> Diphosphate + Adenylyl sulfate (R00529, EC 2.7.7.4). Catalysed by 3'-phosphoadenosine 5'-phosphosulfate synthase: PAPSS1 (104314616), PAPSS2 (104323703).
  Adenylyl sulfate <=> 3'-Phosphoadenylyl sulfate. ATP + Adenylyl sulfate <=> ADP + 3'-Phosphoadenylyl sulfate (R00509, EC 2.7.1.25). Catalysed by 3'-phosphoadenosine 5'-phosphosulfate synthase: PAPSS1, PAPSS2.
  Acetaldehyde <=> Acetate. Acetaldehyde + NAD+ + H2O <=> Acetate + NADH + H+ (R00710, EC 1.2.1.3). Catalysed by aldehyde dehydrogenase (NAD+): ALDH2 (104317070); aldehyde dehydrogenase family 9 member A1: ALDH9A1 (104316564); aldehyde dehydrogenase family 7 member A1: ALDH7A1 (104317702).
  Glycolate <=> Glyoxylate. Glycolate + Oxygen <=> Glyoxylate + Hydrogen peroxide (R00475, EC 1.1.3.15). Catalysed by (S)-2-hydroxy-acid oxidase: HAO1 (104316657), HAO2 (104319888).
  Succinate <=> Succinyl-CoA. ITP + Succinate + CoA <=> IDP + Orthophosphate + Succinyl-CoA (R00727, EC 6.2.1.4). Catalysed by succinyl-CoA synthetase alpha subunit: SUCLG1 (104316093); succinyl-CoA synthetase beta subunit: SUCLA2 (104311107), SUCLG2 (104314287).
  Fumarate + Acetoacetate <=> 4-Fumarylacetoacetate. Acetoacetate + Fumarate <=> 4-Fumarylacetoacetate + H2O (R01364, EC 3.7.1.2). Catalysed by fumarylacetoacetase: FAH (104326034).
  Pyruvate <=> Phosphoenolpyruvate. ATP + Pyruvate <=> ADP + Phosphoenolpyruvate (R00200, EC 2.7.1.40). Catalysed by pyruvate kinase: PKM (104322399).
  Pyruvate <=> Acetyl-CoA. Pyruvate + CoA + NAD+ <=> Acetyl-CoA + CO2 + NADH + H+ (R00209, EC 1.2.1.104). Catalysed by pyruvate dehydrogenase E1 component subunit alpha: PDHA1 (104321387); pyruvate dehydrogenase E1 component subunit beta: PDHB (104318632); dihydrolipoyl dehydrogenase: DLD (104310938); pyruvate dehydrogenase E2 component (dihydrolipoyllysine-residue acetyltransferase): DLAT (104318397).
  Succinate semialdehyde <=> Succinate. Succinate semialdehyde + NAD+ + H2O <=> Succinate + NADH + H+ (R00713, EC 1.2.1.24). Catalysed by succinate-semialdehyde dehydrogenase: ALDH5A1 (104318702).
  Oxaloacetate <=> Phosphoenolpyruvate. GTP + Oxaloacetate <=> GDP + Phosphoenolpyruvate + CO2 (R00431, EC 4.1.1.32). Catalysed by phosphoenolpyruvate carboxykinase (GTP): PCK1 (104313114).
  Oxaloacetate <=> Phosphoenolpyruvate. ITP + Oxaloacetate <=> IDP + Phosphoenolpyruvate + CO2 (R00726, EC 4.1.1.32). Catalysed by phosphoenolpyruvate carboxykinase (GTP): PCK1.
  L-Glutamate <=> 2-Oxoglutarate. L-Glutamate + NAD+ + H2O <=> 2-Oxoglutarate + Ammonia + NADH + H+ (R00243, EC 1.4.1.3). Catalysed by glutamate dehydrogenase (NAD(P)+): GLUD1, 104318558.
  2-Oxoglutarate <=> Succinyl-CoA. 2-Oxoglutarate + CoA + NAD+ <=> Succinyl-CoA + CO2 + NADH + H+ (R08549, EC 1.2.1.105). Catalysed by 2-oxoglutarate dehydrogenase E1 component: OGDH (104317165), OGDHL (104323326); dihydrolipoyl dehydrogenase: DLD; 2-oxoglutarate dehydrogenase E2 component (dihydrolipoamide succinyltransferase): DLST (104319812).
  L-Glutamate <=> 4-Aminobutanoate. L-Glutamate <=> 4-Aminobutanoate + CO2 (R00261, EC 4.1.1.15). Catalysed by glutamate decarboxylase: GAD1 (104318925), GAD2 (104325007).
  4-Aminobutanoate <=> Succinate semialdehyde. 4-Aminobutanoate + 2-Oxoglutarate <=> Succinate semialdehyde + L-Glutamate (R01648, EC 2.6.1.19). Catalysed by 4-aminobutyrate aminotransferase / (S)-3-amino-2-methylpropionate transaminase: ABAT (104311245).
  L-Glutamate <=> L-Glutamyl-tRNA(Glu). tRNA(Glu) + L-Glutamate + ATP <=> L-Glutamyl-tRNA(Glu) + Diphosphate + AMP (R05578, EC 6.1.1.17). Catalysed by glutamyl-tRNA synthetase: EARS2 (104318778); bifunctional glutamyl/prolyl-tRNA synthetase: EPRS1 (104321478).
  5-Aminolevulinate <=> Porphobilinogen. 2 5-Aminolevulinate <=> Porphobilinogen + 2 H2O (R00036, EC 4.2.1.24). Catalysed by porphobilinogen synthase: ALAD (104323140).
  Porphobilinogen <=> Hydroxymethylbilane. 4 Porphobilinogen + H2O <=> Hydroxymethylbilane + 4 Ammonia (R00084, EC 2.5.1.61). Catalysed by hydroxymethylbilane synthase: HMBS (104324266).
  Hydroxymethylbilane <=> Uroporphyrinogen III. Hydroxymethylbilane <=> Uroporphyrinogen III + H2O (R03165, EC 4.2.1.75). Catalysed by uroporphyrinogen-III synthase: UROS (104325799).
  Isocitrate <=> 2-Oxoglutarate. Isocitrate + NAD+ <=> 2-Oxoglutarate + CO2 + NADH + H+ (R00709, EC 1.1.1.41). Catalysed by isocitrate dehydrogenase (NAD+): IDH3A (104320850), IDH3B (104323588).
  D-Ribose 5-phosphate <=> 5-Phospho-alpha-D-ribose 1-diphosphate. ATP + D-Ribose 5-phosphate <=> AMP + 5-Phospho-alpha-D-ribose 1-diphosphate (R01049, EC 2.7.6.1). Catalysed by ribose-phosphate pyrophosphokinase: PRPS2 (104312213), PRPS1 (104312327).
  L-2-Aminoadipate 6-semialdehyde <=> L-2-Aminoadipate. L-2-Aminoadipate 6-semialdehyde + NAD+ + H2O <=> L-2-Aminoadipate + NADH + H+ (R03102, EC 1.2.1.31). Catalysed by aldehyde dehydrogenase family 7 member A1: ALDH7A1.
  L-2-Aminoadipate 6-semialdehyde <=> L-2-Aminoadipate. L-2-Aminoadipate 6-semialdehyde + NADP+ + H2O <=> L-2-Aminoadipate + NADPH + H+ (R03103, EC 1.2.1.31). Catalysed by aldehyde dehydrogenase family 7 member A1: ALDH7A1.
  L-Serine <=> 5,10-Methylenetetrahydromethanopterin. L-Serine + 5,6,7,8-Tetrahydromethanopterin <=> 5,10-Methylenetetrahydromethanopterin + Glycine + H2O (R09099, EC 2.1.2.1). Catalysed by glycine hydroxymethyltransferase: SHMT1.
  2-Phospho-D-glycerate <=> 3-Phospho-D-glycerate (R01518, EC 5.4.2.11). Catalysed by 2,3-bisphosphoglycerate-dependent phosphoglycerate mutase: PGAM1 (104325838); bisphosphoglycerate/phosphoglycerate mutase: BPGM (104314996).
  alpha-D-Glucose 6-phosphate <=> beta-D-Fructose 6-phosphate (R02740, EC 5.3.1.9). Catalysed by glucose-6-phosphate isomerase: GPI.
  Homogentisate <=> 4-Maleylacetoacetate. Homogentisate + Oxygen <=> 4-Maleylacetoacetate (R02519, EC 1.13.11.5). Catalysed by homogentisate 1,2-dioxygenase: HGD (104315349).
  4-Maleylacetoacetate <=> 4-Fumarylacetoacetate (R03181, EC 5.2.1.2). Catalysed by maleylacetoacetate isomerase: GSTZ1 (104314677).
  3-Fumarylpyruvate <=> Fumarate + Pyruvate. 3-Fumarylpyruvate + H2O <=> Fumarate + Pyruvate (R01085, EC 3.7.1.5). Catalysed by acylpyruvate hydrolase: FAHD1 (104312781).
  Gentisate aldehyde <=> 2,5-Dihydroxybenzoate. 2,5-Dihydroxybenzoate + Hydrogen peroxide <=> Gentisate aldehyde + Oxygen + H2O (R02657, EC 1.2.3.1). Catalysed by aldehyde oxidase: AOX1 (104314966).
  S-(Hydroxymethyl)glutathione <=> S-Formylglutathione. S-(Hydroxymethyl)glutathione + NAD+ <=> S-Formylglutathione + NADH + H+ (R06983, EC 1.1.1.284). Catalysed by S-(hydroxymethyl)glutathione dehydrogenase / alcohol dehydrogenase: ADH5 (104322151).
  S-Formylglutathione <=> Formate. S-Formylglutathione + H2O <=> Formate + Glutathione (R00527, EC 3.1.2.12). Catalysed by S-formylglutathione hydrolase: ESD (104324466).
  5-Methyltetrahydrofolate <=> 5,10-Methylenetetrahydrofolate. 5-Methyltetrahydrofolate + NADP+ <=> 5,10-Methylenetetrahydrofolate + NADPH + H+ (R01224, EC 1.5.1.53). Catalysed by methylenetetrahydrofolate reductase (NADPH): MTHFR (104317869).
  D-Gluconic acid <=> 6-Phospho-D-gluconate. ATP + D-Gluconic acid <=> ADP + 6-Phospho-D-gluconate (R01737, EC 2.7.1.12). Catalysed by gluconokinase: IDNK (104310653).
  Xanthine <=> Urate. Xanthine + NAD+ + H2O <=> Urate + NADH + H+ (R02103, EC 1.17.1.4). Catalysed by xanthine dehydrogenase/oxidase: XDH (104317623).
  Urate <=> 5-Hydroxyisourate. Urate + Oxygen + H2O <=> 5-Hydroxyisourate + Hydrogen peroxide (R02106, EC 1.7.3.3). Catalysed by urate oxidase: 104325205.
  Ammonia <=> L-Glutamine. ATP + L-Glutamate + Ammonia <=> ADP + Orthophosphate + L-Glutamine (R00253, EC 6.3.1.2). Catalysed by glutamine synthetase: GLUL (104313023), GLUL (104314163).
  1,3,7-Trimethyluric acid <=> 3,6,8-Trimethylallantoin. 1,3,7-Trimethyluric acid + Oxygen + 2 H2O <=> 3,6,8-Trimethylallantoin + CO2 + Hydrogen peroxide (R07981, EC 1.7.3.3). Catalysed by urate oxidase: 104325205.
  3'-Phosphoadenylyl sulfate <=> Adenylyl sulfate. 3'-Phosphoadenylyl sulfate + H2O <=> Adenylyl sulfate + Orthophosphate (R00508, EC 3.1.3.7). Catalysed by 3'(2'), 5'-bisphosphate nucleotidase: BPNT1 (104321402); Golgi-resident PAP phosphatase: BPNT2 (104325316).
  Hydrogen sulfide <=> S-Sulfanylglutathione. Hydrogen sulfide + Glutathione + Quinone <=> S-Sulfanylglutathione + Hydroquinone (R11929, EC 1.8.5.8). Catalysed by eukaryotic sulfide quinone oxidoreductase: SQOR (104311755).
  Methanethiol <=> Hydrogen sulfide. Methanethiol + Oxygen + H2O <=> Hydrogen sulfide + Formaldehyde + Hydrogen peroxide (R01851, EC 1.8.3.4). Catalysed by methanethiol oxidase: 104311079, SELENBP1 (104315044), 104315330.
  Thiosulfate <=> Sulfite. Thiosulfate + Cyanide ion <=> Sulfite + Thiocyanate (R01931, EC 2.8.1.1). Catalysed by thiosulfate/3-mercaptopyruvate sulfurtransferase: 104312803, TST (104318904).
  Carbamoyl phosphate <=> Ammonia + CO2. 2 ATP + Ammonia + CO2 + H2O <=> 2 ADP + Orthophosphate + Carbamoyl phosphate (R00149, EC 6.3.4.16). Catalysed by carbamoyl-phosphate synthase (ammonia): CPS1 (104321187).
  D-Glucose 1-phosphate <=> UDP-glucose. UTP + D-Glucose 1-phosphate <=> Diphosphate + UDP-glucose (R00289, EC 2.7.7.9). Catalysed by UTP--glucose-1-phosphate uridylyltransferase: UGP2 (104314526).
  UDP-glucose <=> UDP-glucuronate. UDP-glucose + H2O + 2 NAD+ <=> UDP-glucuronate + 2 NADH + 2 H+ (R00286, EC 1.1.1.22). Catalysed by UDPglucose 6-dehydrogenase: UGDH (104323212).
  O-Phospho-L-serine <=> L-Serine. O-Phospho-L-serine + H2O <=> L-Serine + Orthophosphate (R00582, EC 3.1.3.3). Catalysed by phosphoserine phosphatase: PSPH (104320706).
  Ethanol <=> Acetaldehyde. Ethanol + NADP+ <=> Acetaldehyde + NADPH + H+ (R00746, EC 1.1.1.2). Catalysed by alcohol dehydrogenase (NADP+): AKR1A1 (104326019).
  Ethanol <=> Acetaldehyde. Ethanol + NAD+ <=> Acetaldehyde + NADH + H+ (R00754, EC 1.1.1.1). Catalysed by S-(hydroxymethyl)glutathione dehydrogenase / alcohol dehydrogenase: ADH5.
  D-Fructose 1-phosphate <=> Glycerone phosphate. D-Fructose 1-phosphate <=> Glycerone phosphate + D-Glyceraldehyde (R02568, EC 4.1.2.13). Catalysed by fructose-bisphosphate aldolase, class I: ALDOB.
  alpha-D-Glucose <=> beta-D-Glucose (R01602, EC 5.1.3.3). Catalysed by aldose 1-epimerase: GALM (104323766).
  D-Glucono-1,5-lactone <=> D-Gluconic acid. D-Glucono-1,5-lactone + H2O <=> D-Gluconic acid (R01519, EC 3.1.1.17). Catalysed by gluconolactonase: 104320143, 104320144.
  beta-D-Glucose <=> beta-D-Glucose 6-phosphate. ATP + beta-D-Glucose <=> ADP + beta-D-Glucose 6-phosphate (R01600, EC 2.7.1.1). Catalysed by hexokinase: HK1 (104317561), HKDC1 (104319946), HK2 (104320094).
  beta-D-Glucose <=> beta-D-Glucose 6-phosphate. beta-D-Glucose + ADP <=> beta-D-Glucose 6-phosphate + AMP (R09086, EC 2.7.1.147). Catalysed by ADP-dependent glucokinase: ADPGK (104316891).
  alpha-D-Glucose <=> alpha-D-Glucose 6-phosphate. ATP + alpha-D-Glucose <=> ADP + alpha-D-Glucose 6-phosphate (R01786, EC 2.7.1.1). Catalysed by hexokinase: HK1, HKDC1, HK2.
  alpha-D-Glucose <=> alpha-D-Glucose 6-phosphate. alpha-D-Glucose + ADP <=> alpha-D-Glucose 6-phosphate + AMP (R09085, EC 2.7.1.147). Catalysed by ADP-dependent glucokinase: ADPGK.
  D-Glucose 1-phosphate <=> alpha-D-Glucose 6-phosphate (R00959, EC 5.4.2.2). Catalysed by phosphoglucomutase: PGM1 (104320158); phosphoglucomutase / phosphopentomutase: PGM2 (104321029).
  Butanoyl-CoA <=> Crotonoyl-CoA. Butanoyl-CoA + FAD <=> FADH2 + Crotonoyl-CoA (R01175, EC 1.3.8.1). Catalysed by butyryl-CoA dehydrogenase: ACADS (104325699).
  Benzoyl phosphate <=> Benzoate. Benzoyl phosphate + H2O <=> Benzoate + Orthophosphate (R01421, EC 3.6.1.7). Catalysed by acylphosphatase: ACYP1 (104313004), ACYP2 (104323549).
  Pyridoxal <=> 4-Pyridoxate. Pyridoxal + Oxygen + H2O <=> 4-Pyridoxate + Hydrogen peroxide (R01709, EC 1.2.3.1). Catalysed by aldehyde oxidase: AOX1.
  (S)-Lactate <=> Pyruvate. (S)-Lactate + NAD+ <=> Pyruvate + NADH + H+ (R00703, EC 1.1.1.27). Catalysed by L-lactate dehydrogenase: LDHB (104311688), 104311726.
  epsilon-Caprolactone <=> 6-Hydroxyhexanoic acid. epsilon-Caprolactone + H2O <=> 6-Hydroxyhexanoic acid (R03751, EC 3.1.1.17). Catalysed by gluconolactonase: 104320143, 104320144.
  6-Hydroxyhexanoic acid <=> Adipate semialdehyde. 6-Hydroxyhexanoic acid + NADP+ <=> Adipate semialdehyde + NADPH + H+ (R05231, EC 1.1.1.2). Catalysed by alcohol dehydrogenase (NADP+): AKR1A1.
  3-Hydroxy-3-(4-methylpent-3-en-1-yl)glutaryl-CoA <=> 7-Methyl-3-oxo-6-octenoyl-CoA. 3-Hydroxy-3-(4-methylpent-3-en-1-yl)glutaryl-CoA <=> 7-Methyl-3-oxo-6-octenoyl-CoA + Acetate (R08090, EC 4.1.3.4). Catalysed by hydroxymethylglutaryl-CoA lyase: HMGCLL1 (104314847), HMGCL (104315367).
  3-Hydroxy-5-methylhex-4-enoyl-CoA <=> 5-Methyl-3-oxo-4-hexenoyl-CoA. 3-Hydroxy-5-methylhex-4-enoyl-CoA + NAD+ <=> 5-Methyl-3-oxo-4-hexenoyl-CoA + NADH + H+ (R08094, EC 1.1.1.35). Catalysed by 3-hydroxyacyl-CoA dehydrogenase: HADH.
  O-Phospho-L-serine <=> 3-Phosphonooxypyruvate. O-Phospho-L-serine + 2-Oxoglutarate <=> 3-Phosphonooxypyruvate + L-Glutamate (R04173, EC 2.6.1.52). Catalysed by phosphoserine aminotransferase: PSAT1 (104323504).
  Chloroacetaldehyde <=> Chloroacetic acid. Chloroacetaldehyde + NAD+ + H2O <=> Chloroacetic acid + NADH + H+ (R05286, EC 1.2.1.3). Catalysed by aldehyde dehydrogenase (NAD+): ALDH2.
  trans-3-Chloro-2-propene-1-ol <=> trans-3-Chloroallyl aldehyde. trans-3-Chloro-2-propene-1-ol + NAD+ <=> trans-3-Chloroallyl aldehyde + NADH + H+ (R05233, EC 1.1.1.1). Catalysed by S-(hydroxymethyl)glutathione dehydrogenase / alcohol dehydrogenase: ADH5.
  trans-3-Chloroallyl aldehyde <=> trans-3-Chloroacrylic acid. trans-3-Chloroallyl aldehyde + H2O <=> trans-3-Chloroacrylic acid + 2 H+ (R05237, EC 1.2.1.3). Catalysed by aldehyde dehydrogenase (NAD+): ALDH2.
  cis-3-Chloro-2-propene-1-ol <=> cis-3-Chloroallyl aldehyde. cis-3-Chloro-2-propene-1-ol + NAD+ <=> cis-3-Chloroallyl aldehyde + NADH + H+ (R05234, EC 1.1.1.1). Catalysed by S-(hydroxymethyl)glutathione dehydrogenase / alcohol dehydrogenase: ADH5.
  cis-3-Chloroallyl aldehyde <=> cis-3-Chloroacrylic acid. cis-3-Chloroallyl aldehyde + H2O <=> cis-3-Chloroacrylic acid + 2 H+ (R05238, EC 1.2.1.3). Catalysed by aldehyde dehydrogenase (NAD+): ALDH2.
  1-Hydroxymethylnaphthalene <=> 1-Naphthaldehyde. 1-Hydroxymethylnaphthalene + NAD+ <=> 1-Naphthaldehyde + NADH + H+ (R06917, EC 1.1.1.1). Catalysed by S-(hydroxymethyl)glutathione dehydrogenase / alcohol dehydrogenase: ADH5.
  (2-Naphthyl)methanol <=> 2-Naphthaldehyde. (2-Naphthyl)methanol + NAD+ <=> 2-Naphthaldehyde + NADH + H+ (R06927, EC 1.1.1.1). Catalysed by S-(hydroxymethyl)glutathione dehydrogenase / alcohol dehydrogenase: ADH5.
  2,4-Diamino-6-nitrotoluene <=> 4-Acetamido-2-amino-6-nitrotoluene. 2,4-Diamino-6-nitrotoluene + Acetyl-CoA <=> 4-Acetamido-2-amino-6-nitrotoluene + CoA (R08036, EC 2.3.1.5). Catalysed by arylamine N-acetyltransferase: 104318014, 104318015, NAT1 (104318016).
  Citronellyl-CoA <=> Geranoyl-CoA. Citronellyl-CoA + Acceptor <=> Geranoyl-CoA + Reduced acceptor (R08089, EC 1.3.99.-). Catalysed by citronellyl-CoA dehydrogenase: 104311388.
  L-Fuconate <=> 2-Dehydro-3-deoxy-L-fuconate. L-Fuconate <=> 2-Dehydro-3-deoxy-L-fuconate + H2O (R03688, EC 4.2.1.68). Catalysed by L-fuconate dehydratase: ENOSF1 (104317593).

Other genes on the map
  AMACR (104313720): alpha-methylacyl-CoA racemase [K01796; EC 5.1.99.4]

Modules complete in this genome
  Pentose phosphate pathway (Pentose phosphate cycle) (M00004)
  Pentose phosphate pathway, oxidative phase, glucose-6P => ribulose-5P (M00006)
  Pentose phosphate pathway, non-oxidative phase, fructose-6P => ribose-5P (M00007)
